One subsystem of KBase model GCF_000091305.1, a genome-scale metabolic model of Streptomyces scabiei 87.22: 3 reactions and 2 genes.
The model file names no subsystems; reactions are grouped by the subsystem or pathway that their identifiers have in BiGG, VMH, KEGG or MetaCyc, so a group may be only a fragment of its pathway.

reaction | equation | compartment | EC | gene rule | PMID
salicylate,NADH:oxygen oxidoreductase (1-hydroxylating,decarboxylating) | NADH + O2 + 2 H+ + 3-Methylsalicylate -> H2O + NAD + CO2 + 3-Methylcatechol | cytosol | 1.14.13.1 | SCAB_RS16210 and SCAB_RS43245 | -
salicylate,NADH:oxygen oxidoreductase (1-hydroxylating,decarboxylating) | NADH + O2 + 2 H+ + m-Cresotic acid -> H2O + NAD + CO2 + 4-Methylcatechol | cytosol | 1.14.13.1 | SCAB_RS43245 and SCAB_RS16210 | -
salicylate,NADH:oxygen oxidoreductase (1-hydroxylating,decarboxylating) | NADH + O2 + 2 H+ + 4-Hydroxymethylsalicylate -> H2O + NAD + CO2 + 4-Hydroxymethylcatechol | cytosol | 1.14.13.1 | SCAB_RS43245 and SCAB_RS16210 | -

Genes: SCAB_RS16210, SCAB_RS43245

Subsystem: Naphthalene degradation